Thiamine metabolism in Pseudomonas putida KT2440
Subsystem of Pseudomonas_SEED_model (SystemsBioinformatics/pub-data), a genome-scale metabolic model of Pseudomonas putida KT2440. It holds 7 reactions and 5 genes.
The model file names no subsystems; reactions are grouped by the subsystem or pathway that their identifiers have in BiGG, VMH, KEGG or MetaCyc, so a group may be only a fragment of its pathway.

1. ATP 4 amino 5 hydroxymethyl 2 methylpyrimidine 5 phosphotransferase, EC 2.7.1.49
   ATP + Toxopyrimidine ⇌ H+ + ADP + 4-Amino-5-phosphomethyl-2-methylpyrimidine  (cytosol_0)
   Genes: PP_4782
   Note: PROTEIN_ASSOCIATION:PP_4782

2. ATP 4 amino 2 methyl 5 phosphomethylpyrimidine phosphotransferase, EC 2.7.4.7
   H+ + ATP + 4-Amino-5-phosphomethyl-2-methylpyrimidine ⇌ ADP + 4-Amino-2-methyl-5-diphosphomethylpyrimidine  (cytosol_0)
   Genes: PP_4782
   Note: PROTEIN_ASSOCIATION:PP_4782

3. 2 methyl 4 amino 5 hydroxymethylpyrimidine diphosphate 4 methyl 5 2 phosphoethyl thiazole 2 methyl 4 aminopyridine 5 methenyltransferase, EC 2.5.1.3
   4-Methyl-5--2-phosphoethyl-thiazole + 4-Amino-2-methyl-5-diphosphomethylpyrimidine ⇌ PPi + Thiamine phosphate  (cytosol_0)
   Genes: PP_4783
   Note: PROTEIN_ASSOCIATION:PP_4783

4. ATP thiamin phosphate phosphotransferase, EC 2.7.4.16
   H+ + ATP + Thiamine phosphate ⇌ ADP + TPP  (cytosol_0)
   Genes: PP_0519
   Note: PROTEIN_ASSOCIATION:PP_0519

5. glycine oxidase, EC 1.4.3.19
   Glycine → 3 H+ + Iminoglycine  (cytosol_0)
   Genes: PP_0612
   Note: PROTEIN_ASSOCIATION:PP_0612

6. 1 Deoxy D xylulose 5 phosphate pyruvate lyase carboxylating, EC 2.2.1.7
   H+ + Pyruvate + Glyceraldehyde3-phosphate → CO2 + 1-deoxy-D-xylulose5-phosphate  (cytosol_0)
   Genes: PP_0527
   Note: PROTEIN_ASSOCIATION:PP_0527

7. ATP thiamine diphosphotransferase, EC 2.7.6.2
   ATP + Thiamin → H+ + TPP + AMP  (cytosol_0)
   Genes: unknown gene
   Note: PROTEIN_ASSOCIATION:Unknown